A KEGG organism pathway
Organism: Carnobacterium antarcticum (Prokaryotes > Bacteria > Bacilli > Carnobacterium)
Projected from a reference pathway through KEGG orthologs, so not all of it need apply to this organism.

[Reaction sequence 1]
1) ADP => dADP. dADP + Thioredoxin disulfide + H2O <=> Thioredoxin + ADP (R02017, EC 1.17.4.1). Catalysed by ribonucleoside-diphosphate reductase alpha chain: NY10_1972, NY10_671; ribonucleoside-diphosphate reductase beta chain: NY10_670.
2) dADP <=> dATP. ATP + dADP <=> ADP + dATP (R01137, EC 2.7.4.6). Catalysed by nucleoside-diphosphate kinase: NY10_1262.
3) New starting compound: GDP => dGDP. dGDP + Thioredoxin disulfide + H2O <=> GDP + Thioredoxin (R02019, EC 1.17.4.1). Catalysed by ribonucleoside-diphosphate reductase alpha chain: NY10_1972, NY10_671; ribonucleoside-diphosphate reductase beta chain: NY10_670.
4) dGDP <=> dGTP. ATP + dGDP <=> ADP + dGTP (R01857, EC 2.7.4.6). Catalysed by nucleoside-diphosphate kinase: NY10_1262.
5) New starting compound: CDP => dCDP. dCDP + Thioredoxin disulfide + H2O <=> Thioredoxin + CDP (R02024, EC 1.17.4.1). Catalysed by ribonucleoside-diphosphate reductase alpha chain: NY10_1972, NY10_671; ribonucleoside-diphosphate reductase beta chain: NY10_670.
6) dCDP <=> dCTP. ATP + dCDP <=> ADP + dCTP (R02326, EC 2.7.4.6). Catalysed by nucleoside-diphosphate kinase: NY10_1262.
7) New starting compound: UDP <=> dUDP. dUDP + Thioredoxin disulfide + H2O <=> Thioredoxin + UDP (R02018, EC 1.17.4.1). Catalysed by ribonucleoside-diphosphate reductase alpha chain: NY10_1972, NY10_671; ribonucleoside-diphosphate reductase beta chain: NY10_670.
8) dUDP <=> dUTP. ATP + dUDP <=> ADP + dUTP (R02331, EC 2.7.4.6). Catalysed by nucleoside-diphosphate kinase: NY10_1262.

[Reaction sequence 2]
1) UDP <=> dUDP. Reaction R02018 (NY10_1972, NY10_671, NY10_670), as in step 7 of reaction sequence 1.
2) dUDP <=> dUTP. Reaction R02331 (NY10_1262), as in step 8 of reaction sequence 1.
3) dUTP => dUMP. dUTP + H2O <=> dUMP + Diphosphate (R02100, EC 3.6.1.23). Catalysed by dUTP diphosphatase: NY10_1714.
4) dUMP => dTMP. dUMP + 5,10-Methylenetetrahydrofolate <=> Dihydrofolate + dTMP (R02101, EC 2.1.1.45). Catalysed by thymidylate synthase: NY10_661.
5) dTMP => dTDP. ATP + dTMP <=> ADP + dTDP (R02094, EC 2.7.4.9). Catalysed by dTMP kinase: NY10_1915.
6) dTDP <=> dTTP. ATP + dTDP <=> ADP + dTTP (R02093, EC 2.7.4.6). Catalysed by nucleoside-diphosphate kinase: NY10_1262.

[Reaction sequence 3]
1) IMP => Xanthosine 5'-phosphate. IMP + NAD+ + H2O <=> Xanthosine 5'-phosphate + NADH + H+ (R01130, EC 1.1.1.205). Catalysed by IMP dehydrogenase: NY10_1727.
2) Xanthosine 5'-phosphate => GMP. ATP + Xanthosine 5'-phosphate + Ammonia <=> AMP + Diphosphate + GMP (R01230, EC 6.3.5.2). Catalysed by GMP synthase (glutamine-hydrolysing): NY10_1271. Alternatively: ATP + Xanthosine 5'-phosphate + L-Glutamine + H2O <=> AMP + Diphosphate + GMP + L-Glutamate (R01231, EC 6.3.5.2). Catalysed by GMP synthase (glutamine-hydrolysing): NY10_1271.
3) GMP <=> GDP. ATP + GMP <=> ADP + GDP (R00332, EC 2.7.4.8). Catalysed by guanylate kinase: NY10_317.
4) GDP <=> GTP. ATP + GDP <=> ADP + GTP (R00330, EC 2.7.4.6). Catalysed by nucleoside-diphosphate kinase: NY10_1262.

[Reaction sequence 4]
1) UMP <=> UDP. ATP + UMP <=> ADP + UDP (R00158, EC 2.7.4.22). Catalysed by uridylate kinase: NY10_529.
2) UDP <=> UTP. ATP + UDP <=> ADP + UTP (R00156, EC 2.7.4.6). Catalysed by nucleoside-diphosphate kinase: NY10_1262.
3) UTP => CTP. ATP + UTP + Ammonia <=> ADP + Orthophosphate + CTP (R00571, EC 6.3.4.2). Catalysed by CTP synthase: NY10_1999. Alternatively: ATP + UTP + L-Glutamine + H2O <=> ADP + Orthophosphate + CTP + L-Glutamate (R00573, EC 6.3.4.2). Catalysed by CTP synthase: NY10_1999.
4) CTP <=> CDP. ATP + CDP <=> ADP + CTP (R00570, EC 2.7.4.6). Catalysed by nucleoside-diphosphate kinase: NY10_1262.

[Reaction sequence 5]
1) IMP => N6-(1,2-Dicarboxyethyl)-AMP. GTP + IMP + L-Aspartate <=> GDP + Orthophosphate + N6-(1,2-Dicarboxyethyl)-AMP (R01135, EC 6.3.4.4). Catalysed by adenylosuccinate synthase: NY10_1764.
2) N6-(1,2-Dicarboxyethyl)-AMP => AMP. N6-(1,2-Dicarboxyethyl)-AMP <=> Fumarate + AMP (R01083, EC 4.3.2.2). Catalysed by adenylosuccinate lyase: NY10_1029.
3) AMP <=> ADP. ATP + AMP <=> 2 ADP (R00127, EC 2.7.4.3). Catalysed by adenylate kinase: NY10_1652.
4) ADP <=> ATP. ATP + NDP <=> ADP + Nucleoside triphosphate (R00331, EC 2.7.4.6). Catalysed by nucleoside-diphosphate kinase: NY10_1262.

[Reaction sequence 6 (genes listed for only part of it)]
1) GMP => Guanosine. Reaction R01227. No gene is listed for this step.
2) Guanosine <=> Guanine. Guanosine + Orthophosphate <=> Guanine + alpha-D-Ribose 1-phosphate (R02147, EC 2.4.2.1). Catalysed by purine-nucleoside phosphorylase: NY10_366; purine-nucleoside phosphorylase: NY10_653.
3) Guanine => Xanthine. Guanine + H2O <=> Xanthine + Ammonia (R01676, EC 3.5.4.3). Catalysed by guanine deaminase: NY10_1939, NY10_2049.
4) Xanthine => Urate. Reaction R02103 or R02107. No gene is listed for this step.

[Further reactions]
  Adenosine => Inosine. Adenosine + H2O <=> Inosine + Ammonia (R01560, EC 3.5.4.4). Catalysed by adenosine deaminase: NY10_1355.
  Inosine <=> Hypoxanthine. Inosine + Orthophosphate <=> Hypoxanthine + alpha-D-Ribose 1-phosphate (R01863, EC 2.4.2.1). Catalysed by purine-nucleoside phosphorylase: NY10_366; purine-nucleoside phosphorylase: NY10_653.
  Adenine <=> AMP. AMP + Diphosphate <=> Adenine + 5-Phospho-alpha-D-ribose 1-diphosphate (R00190, EC 2.4.2.7). Catalysed by adenine phosphoribosyltransferase: NY10_517.
  Adenine => Hypoxanthine. Adenine + H2O <=> Hypoxanthine + Ammonia (R01244, EC 3.5.4.2). Catalysed by adenine deaminase: NY10_1240.
  Hypoxanthine => IMP. IMP + Diphosphate <=> Hypoxanthine + 5-Phospho-alpha-D-ribose 1-diphosphate (R01132, EC 2.4.2.8). Catalysed by hypoxanthine phosphoribosyltransferase: NY10_1882.
  GMP => IMP. IMP + Ammonia + NADP+ <=> GMP + NADPH + H+ (R01134, EC 1.7.1.7). Catalysed by GMP reductase: NY10_1904.
  Deoxyguanosine <=> Guanine. Deoxyguanosine + Orthophosphate <=> Guanine + 2-Deoxy-D-ribose 1-phosphate (R01969, EC 2.4.2.1). Catalysed by purine-nucleoside phosphorylase: NY10_366; purine-nucleoside phosphorylase: NY10_653.
  Guanine => GMP. GMP + Diphosphate <=> Guanine + 5-Phospho-alpha-D-ribose 1-diphosphate (R01229, EC 2.4.2.22, 2.4.2.8). Catalysed by hypoxanthine phosphoribosyltransferase: NY10_1882; xanthine phosphoribosyltransferase: NY10_1033.
  dGMP <=> dGDP. ATP + dGMP <=> ADP + dGDP (R02090, EC 2.7.4.8). Catalysed by guanylate kinase: NY10_317.
  Cytosine => Uracil. Cytosine + H2O <=> Uracil + Ammonia (R00974, EC 3.5.4.1). Catalysed by cytosine/creatinine deaminase: NY10_810.
  Uracil => UMP. UMP + Diphosphate <=> Uracil + 5-Phospho-alpha-D-ribose 1-diphosphate (R00966, EC 2.4.2.9). Catalysed by uracil phosphoribosyltransferase: NY10_1086; pyrimidine operon attenuation protein / uracil phosphoribosyltransferase: NY10_609.
  Uridine => UMP. ATP + Uridine <=> ADP + UMP (R00964, EC 2.7.1.48). Catalysed by uridine kinase: NY10_249.
  Uridine => UMP. GTP + Uridine <=> GDP + UMP (R00968, EC 2.7.1.48). Catalysed by uridine kinase: NY10_249.
  Uridine <=> Uracil. Uridine + Orthophosphate <=> Uracil + alpha-D-Ribose 1-phosphate (R01876, EC 2.4.2.2). Catalysed by pyrimidine-nucleoside phosphorylase: NY10_1285.
  Cytidine => CMP. ATP + Cytidine <=> ADP + CMP (R00513, EC 2.7.1.48). Catalysed by uridine kinase: NY10_249.
  CMP <=> CDP. ATP + CMP <=> ADP + CDP (R00512, EC 2.7.4.25). Catalysed by CMP/dCMP kinase: NY10_378.
  Cytidine => CMP. GTP + Cytidine <=> GDP + CMP (R00517, EC 2.7.1.48). Catalysed by uridine kinase: NY10_249.
  Cytidine => Uridine. Cytidine + H2O <=> Uridine + Ammonia (R01878, EC 3.5.4.5). Catalysed by cytidine deaminase: NY10_584.
  Cytidine <=> Cytosine. Cytidine + Orthophosphate <=> Cytosine + alpha-D-Ribose 1-phosphate (R02296, EC 2.4.2.2). Catalysed by pyrimidine-nucleoside phosphorylase: NY10_1285.
  dCMP => dUMP. dCMP + H2O <=> dUMP + Ammonia (R01663, EC 3.5.4.12). Catalysed by dCMP deaminase: NY10_280.
  dUMP => dUDP. ATP + dUMP <=> ADP + dUDP (R02098, EC 2.7.4.9). Catalysed by dTMP kinase: NY10_1915.
  Deoxyuridine => dUMP. ATP + Deoxyuridine <=> ADP + dUMP (R02099, EC 2.7.1.21). Catalysed by thymidine kinase: NY10_1091.
  dCMP <=> dCDP. ATP + dCMP <=> ADP + dCDP (R01665, EC 2.7.4.25). Catalysed by CMP/dCMP kinase: NY10_378.
  Deoxycytidine => Deoxyuridine. Deoxycytidine + H2O <=> Deoxyuridine + Ammonia (R02485, EC 3.5.4.5). Catalysed by cytidine deaminase: NY10_584.
  Thymidine => dTMP. ATP + Thymidine <=> ADP + dTMP (R01567, EC 2.7.1.21). Catalysed by thymidine kinase: NY10_1091.
  Thymidine <=> Thymine. Thymidine + Orthophosphate <=> Thymine + 2-Deoxy-D-ribose 1-phosphate (R01570, EC 2.4.2.2). Catalysed by pyrimidine-nucleoside phosphorylase: NY10_1285.
  Adenosine <=> Adenine. Adenosine + Orthophosphate <=> Adenine + alpha-D-Ribose 1-phosphate (R01561, EC 2.4.2.1). Catalysed by purine-nucleoside phosphorylase: NY10_366; purine-nucleoside phosphorylase: NY10_653.
  Xanthine => Xanthosine 5'-phosphate. Xanthosine 5'-phosphate + Diphosphate <=> Xanthine + 5-Phospho-alpha-D-ribose 1-diphosphate (R02142, EC 2.4.2.22, 2.4.2.8). Catalysed by hypoxanthine phosphoribosyltransferase: NY10_1882; xanthine phosphoribosyltransferase: NY10_1033.
  Xanthosine <=> Xanthine. Xanthosine + Orthophosphate <=> Xanthine + alpha-D-Ribose 1-phosphate (R02297, EC 2.4.2.1). Catalysed by purine-nucleoside phosphorylase: NY10_366; purine-nucleoside phosphorylase: NY10_653.
  ATP => dATP. ATP + Formate <=> dATP + CO2 + H2O (R11634, EC 1.1.98.6). Catalysed by ribonucleoside-triphosphate reductase (formate): NY10_180.
  GTP => dGTP. GTP + Formate <=> dGTP + CO2 + H2O (R11633, EC 1.1.98.6). Catalysed by ribonucleoside-triphosphate reductase (formate): NY10_180.
  UTP => dUTP. UTP + Formate <=> dUTP + CO2 + H2O (R11635, EC 1.1.98.6). Catalysed by ribonucleoside-triphosphate reductase (formate): NY10_180.
  CTP => dCTP. CTP + Formate <=> dCTP + CO2 + H2O (R11636, EC 1.1.98.6). Catalysed by ribonucleoside-triphosphate reductase (formate): NY10_180.
  dIDP <=> dITP. ATP + dIDP <=> ADP + dITP (R03530, EC 2.7.4.6). Catalysed by nucleoside-diphosphate kinase: NY10_1262.
  Deoxyinosine <=> Hypoxanthine. Deoxyinosine + Orthophosphate <=> Hypoxanthine + 2-Deoxy-D-ribose 1-phosphate (R02748, EC 2.4.2.1). Catalysed by purine-nucleoside phosphorylase: NY10_366; purine-nucleoside phosphorylase: NY10_653.
  IDP <=> ITP. ATP + IDP <=> ADP + ITP (R00722, EC 2.7.4.6). Catalysed by nucleoside-diphosphate kinase: NY10_1262.
  dAMP <=> dADP. ATP + dAMP <=> ADP + dADP (R01547, EC 2.7.4.3). Catalysed by adenylate kinase: NY10_1652.
  Deoxyadenosine => Deoxyinosine. Deoxyadenosine + H2O <=> Deoxyinosine + Ammonia (R02556, EC 3.5.4.4). Catalysed by adenosine deaminase: NY10_1355.
  Deoxyadenosine <=> Adenine. Deoxyadenosine + Orthophosphate <=> Adenine + 2-Deoxy-D-ribose 1-phosphate (R02557, EC 2.4.2.1). Catalysed by purine-nucleoside phosphorylase: NY10_366; purine-nucleoside phosphorylase: NY10_653.

This pathway is Nucleotide metabolism - Carnobacterium antarcticum.
KEGG pathway carc01232
Class: Pathway map

[Modules complete in this genome]
  Adenine ribonucleotide biosynthesis, IMP => ADP,ATP (M00049)
  Guanine ribonucleotide biosynthesis, IMP => GDP,GTP (M00050)
  Pyrimidine ribonucleotide biosynthesis, UMP => UDP/UTP,CDP/CTP (M00052)
  Deoxyribonucleotide biosynthesis, ADP/GDP/CDP/UDP => dATP/dGTP/dCTP/dUTP (M00053)
  Pyrimidine deoxyribonucleotide biosynthesis, UDP => dTTP (M00938)
